One subsystem of AGORA2 Escherichia coli O104 H4 str H112180282, a genome-scale metabolic model of Escherichia coli O104 H4 str H112180282, version 2.01: 5 reactions and 3 genes.

reaction | equation | compartment | EC | gene rule | PMID
GD1b synthase | CMP-N-acetyl-beta-neuraminate(2-) + ganglioside GM1 ⇌ CMP + GD1b + H+ | cytosol | - | I1C_RS0103755 or WP_000347235.1 | -
GD2 synthase | N-Acetyl-D-galactosaminyl-1,4-beta-N-acetylneuraminyl-2,3-alpha-D- galactosyl-1,4-beta-D-glucosylceramide + CMP-N-acetyl-beta-neuraminate(2-) ⇌ CMP + GD2 + H+ | cytosol | - | I1C_RS0103755 or WP_000347235.1 | -
GQ1 synthase | CMP-N-acetyl-beta-neuraminate(2-) + GT1a ⇌ CMP + GQ1 + H+ | cytosol | - | WP_000347235.1 or I1C_RS0103755 | -
GT1b synthase | CMP-N-acetyl-beta-neuraminate(2-) + N-acetylneuraminosyl-D-galactosyl-N-acetyl-D-galactosaminyl-(N-acetylneuraminosyl)-D-galactosyl-D-glucosylceramide dianion ⇌ CMP + GT1b + H+ | cytosol | - | WP_000347235.1 or I1C_RS0103755 | -
Sialidase, Cytosol (Neu2) | GT1b + H2O → N-acetylneuraminate + GD1b | cytosol | - | WP_000871517.1 | -

Genes: I1C_RS0103755, WP_000347235.1, WP_000871517.1

Subsystem: O-glycan degradation